Cardiolipin Biosynthesis CL(11:0/14:0/17:0/24:0) (SMP0184015, PW185707)

Organism: Homo sapiens
Category: Metabolite Pathway / Metabolic

Description:
Cardiolipin (CL) is an important component of the inner mitochondrial membrane where it constitutes about 20% of the total lipid composition. It is essential for the optimal function of numerous enzymes that are involved in mitochondrial energy metabolism (Wikipedia). Cardiolipin biosynthesis occurs mainly in the mitochondria, but there also exists an alternative synthesis route for CDP-diacylglycerol that takes place in the endoplasmic reticulum. This second route may supplement this pathway. All membrane-localized enzymes are coloured dark green in the image. First, dihydroxyacetone phosphate (or glycerone phosphate) from glycolysis is used by the cytosolic enzyme glycerol-3-phosphate dehydrogenase [NAD(+)] to synthesize sn-glycerol 3-phosphate. Second, the mitochondrial outer membrane enzyme glycerol-3-phosphate acyltransferase esterifies an acyl-group to the sn-1 position of sn-glycerol 3-phosphate to form 1-acyl-sn-glycerol 3-phosphate (lysophosphatidic acid or LPA). Third, the enzyme 1-acyl-sn-glycerol-3-phosphate acyltransferase converts LPA into phosphatidic acid (PA or 1,2-diacyl-sn-glycerol 3-phosphate) by esterifying an acyl-group to the sn-2 position of the glycerol backbone. PA is then transferred to the inner mitochondrial membrane to continue cardiolipin synthesis. Fourth, magnesium-dependent phosphatidate cytidylyltransferase catalyzes the conversion of PA into CDP-diacylglycerol. Fifth, CDP-diacylglycerol--glycerol-3-phosphate 3-phosphatidyltransferase synthesizes phosphatidylglycerophosphate (PGP). Sixth, phosphatidylglycerophosphatase and protein-tyrosine phosphatase dephosphorylates PGP to form phosphatidylglycerol (PG). Last, cardiolipin synthase catalyzes the synthesis of cardiolipin by transferring a phosphatidyl group from a second CDP-diacylglycerol to PG. It requires a divalent metal cation cofactor.

References:
PMID 16678169, PMID 21173190, PMID 22409430, PMID 16460752, PMID 24549054, PMID 7772607, PMID 14702039, PMID 17974005